# Nicotinate and nicotinamide metabolism - Pseudomonas sp. UW4
KEGG pathway ppuu00760
Organism: Pseudomonas sp. UW4 (Prokaryotes > Bacteria > other Gammaproteobacteria > Pseudomonas)
Derived from the reference map by orthology, which does not show that the pathway is active here.
Class: Metabolism > Metabolism of cofactors and vitamins

NAD biosynthesis, aspartate => quinolinate => NAD (module M00115, complete in this genome)
1) L-Aspartate => Iminoaspartate. L-Aspartate + Oxygen <=> Iminoaspartate + Hydrogen peroxide (R00481, EC 1.4.3.16). Catalysed by L-aspartate oxidase: nadB (PputUW4_01277).
2) Iminoaspartate => Quinolinate. Quinolinate + 2 H2O + Orthophosphate <=> Iminoaspartate + Glycerone phosphate (R04292, EC 2.5.1.72). Catalysed by quinolinate synthase: nadA (PputUW4_04286).
3) Quinolinate => Nicotinate D-ribonucleotide. Nicotinate D-ribonucleotide + Diphosphate + CO2 <=> Quinolinate + 5-Phospho-alpha-D-ribose 1-diphosphate (R03348, EC 2.4.2.19). Catalysed by nicotinate-nucleotide pyrophosphorylase (carboxylating): nadC (PputUW4_00712).
4) Nicotinate D-ribonucleotide <=> Deamino-NAD+. ATP + Nicotinate D-ribonucleotide <=> Diphosphate + Deamino-NAD+ (R03005, EC 2.7.7.18). Catalysed by nicotinate-nucleotide adenylyltransferase: nadD (PputUW4_04786).
5) Deamino-NAD+ => NAD+. ATP + Deamino-NAD+ + Ammonia <=> AMP + Diphosphate + NAD+ (R00189, EC 6.3.1.5). Catalysed by NAD+ synthase: nadE (PputUW4_00476).

Further reactions
  Succinate semialdehyde => Succinate. Succinate semialdehyde + NAD+ + H2O <=> Succinate + NADH + H+ (R00713, EC 1.2.1.16, 1.2.1.24). Catalysed by succinate-semialdehyde dehydrogenase / glutarate-semialdehyde dehydrogenase: gabD2 (PputUW4_03199), gabD1 (PputUW4_00146); succinate-semialdehyde dehydrogenase: PputUW4_03323.
  Succinate semialdehyde => Succinate. Succinate semialdehyde + NADP+ + H2O <=> Succinate + NADPH + H+ (R00714, EC 1.2.1.16, 1.2.1.79). Catalysed by succinate-semialdehyde dehydrogenase / glutarate-semialdehyde dehydrogenase: gabD2, gabD1; succinate-semialdehyde dehydrogenase: PputUW4_03323.
  Nicotinate D-ribonucleotide <=> Nicotinate. Nicotinate D-ribonucleotide + Diphosphate + ADP + Orthophosphate <=> Nicotinate + 5-Phospho-alpha-D-ribose 1-diphosphate + ATP + H2O + H+ (R01724, EC 6.3.4.21). Catalysed by nicotinate phosphoribosyltransferase: pncB (PputUW4_00477).
  Nicotinate D-ribonucleotide => Nicotinate D-ribonucleoside. Nicotinate D-ribonucleotide + H2O <=> Nicotinate D-ribonucleoside + Orthophosphate (R03346, EC 3.1.3.5). Catalysed by 5'-nucleotidase: PputUW4_01419; 5'/3'-nucleotidase: surE1 (PputUW4_01116), surE2 (PputUW4_01671).
  Deamino-NAD+ => Nicotinate D-ribonucleotide. Deamino-NAD+ + H2O <=> AMP + Nicotinate D-ribonucleotide (R03004, EC 3.6.1.22, 3.6.1.9). Catalysed by NAD+ diphosphatase: PputUW4_02787; nucleoside triphosphate diphosphatase: mazG (PputUW4_04104).
  NAD+ => Nicotinamide D-ribonucleotide. NAD+ + H2O <=> AMP + Nicotinamide D-ribonucleotide (R00103, EC 3.6.1.22, 3.6.1.9). Catalysed by NAD+ diphosphatase: PputUW4_02787; nucleoside triphosphate diphosphatase: mazG.
  Nicotinamide D-ribonucleotide <=> NAD+. ATP + Nicotinamide D-ribonucleotide <=> Diphosphate + NAD+ (R00137, EC 2.7.7.18). Catalysed by nicotinate-nucleotide adenylyltransferase: nadD.
  NAD+ => NADP+. ATP + NAD+ <=> ADP + NADP+ (R00104, EC 2.7.1.23). Catalysed by NAD+ kinase: ppnK (PputUW4_02871).
  NAD+ <=> NADP+. NADPH + NAD+ <=> NADP+ + NADH (R00112, EC 1.6.1.1). Catalysed by NAD(P) transhydrogenase: PputUW4_03507.
  NAD+ <=> NADP+. NADPH + NAD+ + H+ <=> NADP+ + NADH + H+ (R13176, EC 7.1.1.1). Catalysed by proton-translocating NAD(P)+ transhydrogenase subunit alpha: pntAB (PputUW4_00105), pntAA (PputUW4_00106); proton-translocating NAD(P)+ transhydrogenase subunit beta: pntB (PputUW4_00104).
  Nicotinamide D-ribonucleotide => Nicotinate D-ribonucleotide. Nicotinamide D-ribonucleotide + H2O <=> Nicotinate D-ribonucleotide + Ammonia (R02322, EC 3.5.1.42). Catalysed by nicotinamide-nucleotide amidase: PputUW4_01124.
  Nicotinamide D-ribonucleotide => Nicotinamide-beta-riboside. Nicotinamide D-ribonucleotide + H2O <=> Nicotinamide-beta-riboside + Orthophosphate (R02323, EC 3.1.3.5). Catalysed by 5'-nucleotidase: PputUW4_01419; 5'/3'-nucleotidase: surE1, surE2.

Modules complete in this genome
  NAD biosynthesis, aspartate => quinolinate => NAD (M00115)
